One subsystem of AGORA2 Staphylococcus aureus M0066, a genome-scale metabolic model of Staphylococcus aureus M0066, version 2.01: 12 reactions and 9 genes.

1. 4-amino-5-hydroxymethyl-2-methylpyrimidine synthetase
   5-amino-1-(5-phospho-D-ribosyl)imidazole + H2O => 4-Amino-5-hydroxymethyl-2-methylpyrimidine + glycolaldehyde + 0.5 O2 + phosphate  (cytosol)
   MetaNetX MNXR80464

2. hydroxymethylpyrimidine kinase (ATP), EC 2.7.1.49
   4-Amino-5-hydroxymethyl-2-methylpyrimidine + ATP => 4-Amino-2-methyl-5-phosphomethylpyrimidine + ADP + H+  (cytosol)
   Genes: SWM_RS17550
   MetaNetX MNXR2985

3. phosphomethylpyrimidine kinase, EC 2.7.4.7
   4-Amino-2-methyl-5-phosphomethylpyrimidine + ATP => 2-Methyl-4-amino-5-hydroxymethylpyrimidine diphosphate + ADP  (cytosol)
   Genes: 1157009.3.2674_18.peg
   MetaNetX MNXR69768

4. thiamine-phosphate diphosphorylase, EC 2.5.1.3
   2-Methyl-4-amino-5-hydroxymethylpyrimidine diphosphate + 4-Methyl-5-(2-phosphoethyl)-thiazole + H+ => Diphosphate + Thiamin monophosphate  (cytosol)
   Genes: SWM_RS17540
   MetaNetX MNXR55960

5. Thiamin Phosphatase, EC 3.1.3.1, 3.1.3.100, 3.1.3.2
   H2O + Thiamin monophosphate => phosphate + Thiamin  (cytosol)
   KEGG R02135; MetaNetX MNXR104823

6. Thiamin Pyrophosphokinase (Ec 2.7.6.2)
   ATP + Thiamin => AMP + H+ + Thiamine diphosphate  (cytosol)
   Genes: SWM_RS12630
   KEGG R00619; MetaNetX MNXR104886

7. thiaminase, EC 3.5.99.2
   H2O + Thiamin => 4-Amino-5-hydroxymethyl-2-methylpyrimidine + 4-Methyl-5-(2-hydroxyethyl)-thiazole + H+  (cytosol)
   Genes: SWM_RS17555
   MetaNetX MNXR5106

8. hydroxyethylthiazole kinase, EC 2.7.1.50
   4-Methyl-5-(2-hydroxyethyl)-thiazole + ATP => 4-Methyl-5-(2-phosphoethyl)-thiazole + ADP + H+  (cytosol)
   Genes: SWM_RS17545
   MetaNetX MNXR2946

9. Thiamine-phosphate diphosphorylase
   2-Methyl-4-amino-5-hydroxymethylpyrimidine diphosphate + 4-Methyl-5-[2-(phosphonooxy)ethyl]-1,3-thiazole-2-carboxylate + 2 H+ <=> CO2 + Diphosphate + Thiamin monophosphate  (cytosol)
   Genes: 1157009.3.2672_5.peg

10. 4-amino-2-methyl-5-phosphomethylpyrimidine synthetase
   5-amino-1-(5-phospho-D-ribosyl)imidazole + H2O + NAD+ => 4-Amino-2-methyl-5-phosphomethylpyrimidine + 2 Formate + 3 H+ + NADH  (cytosol)
   MetaNetX MNXR68362

11. tRNA uracil 4-sulfurtransferase
   Adenylyl-[ThiS protein] + S-sulfanylcysteine-[IscS protein] + NADPH <=> AMP + HS-[IscS protein] + NADP+ + Thiocarboxy-[ThiS protein]  (cytosol)
   Genes: 1157009.3.2313_21.peg

12. thiazole phosphate synthesis
   ATP + L-cysteine + 1-deoxy-D-xylulose 5-phosphate + L-tyrosine => 4-Hydroxy-benzyl alcohol + 4-Methyl-5-(2-phosphoethyl)-thiazole + L-alanine + AMP + CO2 + H2O + H+ + Diphosphate  (cytosol)
   Genes: unknown genes and SWM_RS15190
   MetaNetX MNXR69971

Subsystem: Thiamine metabolism